Purine metabolism in an organism or community that the file does not name
Subsystem of 272563.120.PATRIC.KEGGprot.bhi (csbl/cdifficile_diet_interactions), a genome-scale metabolic model of an organism or community that the file does not name. It holds 73 reactions and 85 genes.
The model file names no subsystems; reactions are grouped by the subsystem or pathway that their identifiers have in BiGG, VMH, KEGG or MetaCyc, so a group may be only a fragment of its pathway.
Gene identifiers with a prefix, such as age:AA314_06455, appear to be sequence matches in KEGG and can belong to other species.

reaction | equation | compartment | EC | gene rule | PMID
rxn33490_c: Sulfate Adenylyltransferase | APS + PPi => Sulfate + ATP | cytosol | 2.7.7.4 | age:AA314_06455 or cace:CACET_c13400 or ebi:EbC_35320 or siw:GH266_22410 or dvn:HQ394_03370 or azz:DEW08_13305 | -
rxn27688_c: Adenylylsulfate Kinase | ATP + APS <=> 3-phosphoadenylylsulfate + ADP + H+ | cytosol | 2.7.1.25 | age:AA314_06455 or cace:CACET_c13400 or siw:GH266_22410 or dvn:HQ394_03370 or azz:DEW08_13305 | -
rxn05115_c: 5-carboxyamino-1-(5-phospho-D-ribosyl)imidazole carboxymutase | 5'-Phosphoribosyl-4-carboxy-5-aminoimidazole => 5-phosphoribosyl-5-carboxyaminoimidazole + H+ | cytosol | 5.4.99.18 | apr:Apre_1105 or cdf:CD630_02180 | -
rxn38233_c: 3.6.4.9-RXN | H2O + ATP => Phosphate + ADP + H+ | cytosol | 3.6.1.15, 3.6.1.3, 3.6.1.5 | dvl:Dvul_0060 or cia:BEN51_12455 or lacs:H4075_07010 or cdf:CD630_21150 or play:DNR44_009970 or aaxa:NCTC10138_00241 or ssg:Selsp_1416 or saf:SULAZ_1426 | -
rxn19339_c: 2',3'-Cyclic GMP 3'-nucleotidohydrolase | 2',3'-Cyclic GMP + H2O <=> Gp + H+ | cytosol | 3.1.4.16 | cck:Ccar_23420 or psor:RSJ16_04590 or psor:RSJ16_04585 | -
rxn17765_c: 3'-nucleotidase (GMP) | H2O + Gp => Phosphate + Guanosine | cytosol | 3.1.3.6 | cck:Ccar_23420 or psor:RSJ16_04590 or psor:RSJ16_04585 | -
rxn30908_c: 5'-AMP nucleotidase | H2O + GMP <=> Phosphate + Guanosine | cytosol | 3.1.3.5 | cck:Ccar_23420 or caqu:CAQU_08040 or cdf:CD630_25370 or tco:Theco_1499 | -
rxn15229_c: Guanosine ribohydrolase | H2O + Guanosine <=> Guanine + beta-D-Ribofuranose | cytosol | 3.2.2.1 | cdf:CD630_16820 | -
rxn01446_c: Deoxyguanosine:orthophosphate ribosyltransferase | Guanine + deoxyribose-1-phosphate => Deoxyguanosine + Phosphate | cytosol | 2.4.2.1, 2.4.2.4 | ols:Olsu_1422 or cdf:CD630_12240 | -
rxn30189_c: Purine Nucleoside Phosphorylase | Guanine + Ribose 1-phosphate => Guanosine + Phosphate | cytosol | 2.4.2.1, 2.4.2.15 | ols:Olsu_1422 or cdf:CD630_12240 or cdf:CD630_16600 | -
rxn32386_c: Diphosphate 5-Phospho-Alpha-D-Ribosyltransferase | PRPP + Guanine => PPi + H+ + GMP | cytosol | 2.4.2.22, 2.4.2.7, 2.4.2.8 | esg:EsVE80_15250 or cdf:CD630_32310 or cdf:CD630_27450 or cdf:CD630_23300 or cdf:CD630_26910 or syf:Synpcc7942_2454 | -
rxn32176_c: Guanylate Kinase | ATP + H+ + GMP <=> ADP + GDP | cytosol | 2.7.4.8 | cdf:CD630_25880 | -
rxn33256_c: Guanine Deaminase | H2O + H+ + Guanine => NH3 + XAN | cytosol | 3.5.4.3 | cdf:CD630_16630 | -
rxn33382_c: Xanthosine:Orthophosphate Ribosyltransferase | XAN + Ribose 1-phosphate => Xanthosine + Phosphate | cytosol | 2.4.2.-, 2.4.2.1 | ols:Olsu_1422 or cdf:CD630_12240 or cdf:CD630_16600 | -
rxn32246_c: RXN0-363 | H2O + Xanthosine <=> D-Ribose + XAN | cytosol | 3.2.2.1, 3.2.2.8 | cdf:CD630_16820 | -
rxn33365_c: Xmp:Pyrophosphate Phosphoribosyltransferase | PRPP + XAN => PPi + H+ + XMP | cytosol | 2.4.2.22, 2.4.2.8 | esg:EsVE80_15250 or cdf:CD630_32310 or cdf:CD630_23300 or cdf:CD630_26910 | -
rxn33762_c: Xanthosine 5'-Phosphate Phosphohydrolase | XMP + H2O => Phosphate + Xanthosine | cytosol | 3.1.3.5 | cck:Ccar_23420 or caqu:CAQU_08040 or cdf:CD630_25370 or tco:Theco_1499 | -
rxn27944_c: IMP dehydrogenase | H2O + NAD + IMP <=> NADH + H+ + XMP | cytosol | 1.1.1.205 | mfs:MFS40622_0148 or nir:NSED_00660 or mka:MK1600 or cdf:CD630_23350 or mru:mru_1208 | -
rxn27919_c: Gmp Synthetase | ATP + NH3 + XMP => PPi + AMP + 3 H+ + GMP | cytosol | 6.3.4.1, 6.3.5.2 | cdf:CD630_01980 | -
rxn38134_c: GMP synthase | H2O + ATP + L-Glutamine + XMP => PPi + AMP + L-Glutamate + 3 H+ + GMP | cytosol | 6.3.5.2 | cdf:CD630_01980 | -
rxn31779_c: Xanthine Dehydrogenase | H2O + NAD + XAN <=> Urate + NADH + H+ | cytosol | 1.1.1.204, 1.17.1.4 | ssm:Spirs_2729 or azl:AZL_c04690 or sgp:SpiGrapes_1153 or rob:CK5_30690 or mta:Moth_1999 | -
rxn16356_c: Urate,Nadh:Oxygen Oxidoreductase (5-Hydroxyisourate Forming) | NADH + O2 + H+ + Urate => 5-Hydroxyisourate + H2O + NAD | cytosol | 1.14.13.113 | kgy:EHF36_08190 | -
rxn32917_c: Hypoxanthine:Nad+ Oxidoreductase | H2O + NAD + HYXN <=> NADH + H+ + XAN | cytosol | 1.17.1.4 | ssm:Spirs_2729 or azl:AZL_c04690 or sgp:SpiGrapes_1153 or rob:CK5_30690 or mta:Moth_1999 | -
rxn37600_c: Inosinase | H2O + Inosine <=> HYXN + beta-D-Ribofuranose | cytosol | 3.2.2.1, 3.2.2.2 | cdf:CD630_16820 | -
rxn01358_c: Inosine:Phosphate Alpha-D-Ribosyltransferase | HYXN + Ribose 1-phosphate => Inosine + Phosphate | cytosol | 2.4.2.1, 2.4.2.15 | ols:Olsu_1422 or cdf:CD630_12240 or cdf:CD630_16600 | -
rxn30907_c: 5'-AMP nucleotidase | IMP + H2O <=> Phosphate + Inosine | cytosol | 3.1.3.5, 3.1.3.99 | cck:Ccar_23420 or caqu:CAQU_08040 or cdf:CD630_25370 or tco:Theco_1499 | -
rxn31942_c: Adenosine Deaminase | H2O + H+ + Adenosine <=> NH3 + Inosine | cytosol | 3.5.4.4 | cdf:CD630_17470 | -
rxn01985_c: Deoxyinosine:orthophosphate ribosyltransferase | HYXN + deoxyribose-1-phosphate => Deoxyinosine + Phosphate | cytosol | 2.4.2.1, 2.4.2.4 | ols:Olsu_1422 or cdf:CD630_12240 | -
rxn32204_c: Deoxyadenosine Aminohydrolase | H2O + H+ + Deoxyadenosine <=> NH3 + Deoxyinosine | cytosol | 3.5.4.4 | cdf:CD630_17470 | -
rxn32969_c: Hypoxanthine Phosphoribosyltransferase | PRPP + HYXN => PPi + H+ + IMP | cytosol | 2.4.2.8 | cdf:CD630_32310 or cdf:CD630_26910 | -
rxn27686_c: ADENYLOSUCCINATE-SYNTHASE-RXN | GTP + L-Aspartate + IMP => Phosphate + GDP + 2 H+ + Adenylosuccinate | cytosol | 6.3.4.4 | cdf:CD630_36550 | -
rxn27708_c: 6-N-(1,2-dicarboxyethyl)AMP AMP-lyase | Adenylosuccinate <=> AMP + Fumarate | cytosol | 4.3.2.2 | cdf:CD630_13340 | -
rxn35698_c: 6-N-(1,2-Dicarboxyethyl)Amp Amp-Lyase | SAICAR <=> AICAR + Fumarate | cytosol | 4.3.2.2 | cdf:CD630_13340 | -
rxn27692_c: 10-Formyltetrahydrofolate:5'-phosphoribosyl-5-amino-4- | 10-Formyltetrahydrofolate + AICAR <=> FAICAR + Tetrahydrofolate | cytosol | 2.1.2.3 | cdf:CD630_08410 or lld:P620_08300 or cdf:CD630_02230 | -
rxn32750_c: Phosphoribosylglycinamide Formyltransferase | 10-Formyltetrahydrofolate + GAR <=> N-Formyl-GAR + H+ + Tetrahydrofolate | cytosol | 2.1.2.2 | cdf:CD630_02220 | -
rxn32174_c: Phosphoribosylformylglycinamidine Synthase | H2O + ATP + L-Glutamine + N-Formyl-GAR => ADP + Phosphate + L-Glutamate + H+ + 5'-Phosphoribosylformylglycinamidine | cytosol | 6.3.5.3 | hco:LOKO_01542 or cdf:CD630_02250 | -
rxn32851_c: Phosphoribosylformylglycinamidine Cyclo-Ligase | 5'-Phosphoribosylformylglycinamidine + ATP <=> AIR + ADP + Phosphate + H+ | cytosol | 6.3.3.1 | clt:CM240_2724 or erm:EYR00_11420 or bpro:PMF13cell1_05378 or cdf:CD630_02210 | -
rxn30710_c: IMP 1,2-hydrolase (decyclizing) | FAICAR => H2O + IMP | cytosol | 2.1.2.3, 3.5.4.10 | cdf:CD630_08410 or lld:P620_08300 or cdf:CD630_02230 | -
rxn00926_c: Adenine aminohydrolase | H2O + H+ + Adenine <=> NH3 + HYXN | cytosol | 3.5.4.2 | pdf:CD630DERM_18200 or pdc:CDIF630_02022 | -
rxn37586_c: N-Ribosyladenine Ribohydrolase | H2O + Adenosine <=> Adenine + beta-D-Ribofuranose | cytosol | 3.2.2.1, 3.2.2.7 | cdf:CD630_16820 | -
rxn30188_c: Purine Nucleoside Phosphorylase | Adenosine + Phosphate <=> Adenine + Ribose 1-phosphate | cytosol | 2.4.2.1 | ols:Olsu_1422 or cdf:CD630_12240 or cdf:CD630_16600 | -
rxn01859_c: Deoxyadenosine:orthophosphate ribosyltransferase | Adenine + deoxyribose-1-phosphate => Deoxyadenosine + Phosphate | cytosol | 2.4.2.1 | ols:Olsu_1422 or cdf:CD630_12240 | -
rxn01508_c: ATP:deoxyadenosine 5'-phosphotransferase | ATP + Deoxyadenosine <=> ADP + H+ + dAMP | cytosol | 2.7.1.76 | - | -
rxn33474_c: 2'-Deoxyadenosine 5'-monophosphate phosphohydrolase | dAMP + H2O => Phosphate + Deoxyadenosine | cytosol | 3.1.3.5 | cck:Ccar_23420 or caqu:CAQU_08040 or cdf:CD630_25370 or tco:Theco_1499 | -
rxn32473_c: Atp:Damp Phosphotransferase | ATP + H+ + dAMP <=> ADP + dADP | cytosol | 2.7.4.11, 2.7.4.3 | cdf:CD630_00910 | -
rxn35439_c: dATP:pyruvate 2-O-phosphotransferase | dADP + Phosphoenolpyruvate + H+ <=> dATP + Pyruvate | cytosol | 2.7.1.40 | cdf:CD630_33940 | -
rxn38024_c: ADENPRIBOSYLTRAN-RXN | PRPP + Adenine => PPi + AMP + H+ | cytosol | 2.4.2.7, 2.4.2.8 | cdf:CD630_32310 or cdf:CD630_27450 or cdf:CD630_26910 or syf:Synpcc7942_2454 | -
rxn19338_c: 2',3'-Cyclic AMP 3'-nucleotidohydrolase | 2',3'-Cyclic AMP + H2O <=> 3'-AMP + H+ | cytosol | 3.1.4.16 | cck:Ccar_23420 or psor:RSJ16_04590 or psor:RSJ16_04585 | -
rxn17763_c: 3'-Adenosine monophosphate phosphohydrolase | H2O + 3'-AMP => Phosphate + Adenosine | cytosol | 3.1.3.6 | cck:Ccar_23420 or psor:RSJ16_04590 or psor:RSJ16_04585 | -
rxn31973_c: 5'-Nucleotidase | H2O + AMP => Phosphate + Adenosine | cytosol | 3.1.3.5 | cck:Ccar_23420 or caqu:CAQU_08040 or cdf:CD630_25370 or tco:Theco_1499 | -
rxn33193_c: Gtp Diphosphokinase | ATP + GTP <=> AMP + 2 H+ + Guanosine 5'-triphosphate,3'-diphosphate | cytosol | 2.7.6.5 | aqt:FN924_06445 or cdf:CD630_27440 or cdf:CD630_03450 | -
rxn33412_c: Guanosine-5'-Triphosphate,3'-Diphosphate Pyrophosphatase | Guanosine 5'-triphosphate,3'-diphosphate + H2O => Guanosine 3',5'-bis(diphosphate) + Phosphate + H+ | cytosol | 3.6.1.11, 3.6.1.40 | cdf:CD630_34910 or tid:Thein_0147 | -
rxn33062_c: Guanosine-3',5'-bis(diphosphate) 3'-pyrophosphohydrolase | H2O + Guanosine 3',5'-bis(diphosphate) => PPi + GDP | cytosol | 3.1.7.2 | cdf:CD630_27440 | -
rxn28560_c: Adp-Ribose Pyrophosphatase | ADPribose + H2O => AMP + 2 H+ + ribose-5-phosphate | cytosol | 3.6.1.-, 3.6.1.13, 3.6.1.21 | cac:CA_C1854 or cdf:CD630_17650 or cdf:CD630_12200 or mla:Mlab_0185 or erwi:GN242_01520 | -
rxn02518_c: 2'-Deoxyinosine-5'-triphosphate pyrophosphohydrolase | dITP + H2O => dIMP + PPi + 2 H+ | cytosol | 3.6.1.-, 3.6.1.19 | cst:CLOST_0588 or fat:DVK85_12320 or ntr:B0W44_04475 | -
rxn33568_c: GTP diphosphohydrolase (diphosphate-forming) | H2O + GTP => PPi + 2 H+ + GMP | cytosol | 3.6.1.19, 3.6.1.8 | cst:CLOST_0588 or fat:DVK85_12320 or ntr:B0W44_04475 | -
rxn32974_c: 2'-Deoxyguanosine 5'-triphosphate diphosphohydrolase | H2O + dGTP => PPi + 2 H+ + dGMP | cytosol | 3.6.1.-, 3.6.1.19 | cst:CLOST_0588 or fat:DVK85_12320 or ntr:B0W44_04475 | -
rxn32378_c: 2'-Deoxyguanosine 5'-monophosphate phosphohydrolase | dGMP + H2O => Phosphate + Deoxyguanosine | cytosol | 3.1.3.5 | cck:Ccar_23420 or caqu:CAQU_08040 or cdf:CD630_25370 or tco:Theco_1499 | -
rxn32939_c: Dgmp Phosphotransferase | ATP + H+ + dGMP <=> ADP + dGDP | cytosol | 2.7.4.12, 2.7.4.8 | cdf:CD630_25880 | -
rxn32148_c: Inosine 5'-triphosphate pyrophosphohydrolase | H2O + ITP => PPi + 2 H+ + IMP | cytosol | 3.6.1.-, 3.6.1.19, 3.6.1.8 | cst:CLOST_0588 or fat:DVK85_12320 or ntr:B0W44_04475 | -
rxn33359_c: Allantoate deiminase | Allantoate + H2O + 2 H+ <=> Ureidoglycine + CO2 + NH3 | cytosol | 3.5.3.9 | cdf:CD630_20270 | -
rxn02020_c: P1,P4-Bis(5'-nucleosyl)-tetraphosphate nucleotidohydrolase | XppppX + H2O => H+ + XMP + XTP | cytosol | 3.6.1.17 | tth:TT_C1859 | -
rxn01962_c: XTP pyrophosphohydrolase | XTP + H2O => PPi + 2 H+ + XMP | cytosol | 3.6.1.-, 3.6.1.19, 3.6.1.66 | cst:CLOST_0588 or fat:DVK85_12320 or ntr:B0W44_04475 | -
rxn32324_c: Bis(5'-Nucleosyl)-Tetraphosphatase (Asymmetrical) | GppppG + H2O => GTP + H+ + GMP | cytosol | 3.6.1.17 | tth:TT_C1859 | -
rxn35431_c: APS:ATP adenylyltransferase | ATP + APS => Sulfate + H+ + AppppA | cytosol | 2.7.7.53 | mets:DK389_12320 | -
rxn00133_c: P1,P4-Bis(5'-Adenosyl)-Tetraphosphate Adenylohydrolase | AppppA + H2O <=> ATP + AMP + H+ | cytosol | 3.6.1.17, 3.6.1.61 | dpd:Deipe_3189 or tth:TT_C1859 | -
rxn35428_c: ADP:ATP adenylyltransferase | ATP + ADP => Phosphate + H+ + AppppA | cytosol | 2.7.7.53 | mets:DK389_12320 | -
rxn37546_c: Phosphoribosylaminoimidazole-Succinocarboxamide Synthetase | ATP + L-Aspartate + 5'-Phosphoribosyl-4-carboxy-5-aminoimidazole => ADP + Phosphate + 2 H+ + SAICAR | cytosol | 6.3.2.6 | cdf:CD630_02190 or cdf:CD630_04890 | -
rxn03039_c: 1-(5'-Phosphoribosyl)-5-Amino-4-Imidazolecarboxamide:Pyrophosphate Phosphoribosyltransferase | 5-Amino-4-imidazolecarboxyamide + PRPP => AICAR + PPi + H+ | cytosol | 2.4.2.7 | cdf:CD630_27450 or syf:Synpcc7942_2454 | -
rxn27685_c: Adenylokinase | ATP + AMP + H+ <=> 2 ADP | cytosol | 2.7.4.3 | cdf:CD630_00910 | -
rxn35437_c: Bis(5'-Adenosyl)-Triphosphatase | ApppA + H2O => ADP + AMP + H+ | cytosol | 3.6.1.29 | kdi:Krodi_0287 | -
rxn28100_c: Glutamine Ribosylpyrophosphate 5-Phosphate Amidotransferase | H2O + L-Glutamine + PRPP => 5-Phosphoribosylamine + PPi + L-Glutamate + H+ | cytosol | 2.4.2.14 | cdf:CD630_02200 | -
rxn27916_c: Phosphoribosylglycinamide Synthetase | ATP + Glycine + 5-Phosphoribosylamine => ADP + Phosphate + H+ + GAR | cytosol | 6.3.4.13 | cdf:CD630_02240 | -